A KEGG organism pathway
Organism: Edaphobacter albus (Prokaryotes > Bacteria > Acidobacteriota > Edaphobacter) (part 1 of 2)
The steps and any description are KEGG's general ones. This genome's genes are matched to them by orthology.

Reaction sequence 1:
1) beta-D-Glucose 6-phosphate <=> D-Glucono-1,5-lactone 6-phosphate. beta-D-Glucose 6-phosphate + NADP+ <=> D-Glucono-1,5-lactone 6-phosphate + NADPH + H+ (R02736, EC 1.1.1.363, 1.1.1.49). Catalysed by glucose-6-phosphate 1-dehydrogenase: zwf (H7846_05560), zwf (H7846_10900). Alternatively: beta-D-Glucose 6-phosphate + NAD+ <=> D-Glucono-1,5-lactone 6-phosphate + NADH + H+ (R10907, EC 1.1.1.363). Catalysed by glucose-6-phosphate 1-dehydrogenase: zwf.
2) D-Glucono-1,5-lactone 6-phosphate <=> 6-Phospho-D-gluconate. D-Glucono-1,5-lactone 6-phosphate + H2O <=> 6-Phospho-D-gluconate (R02035, EC 3.1.1.31). Catalysed by 6-phosphogluconolactonase: pgl (H7846_05565); 6-phosphogluconolactonase: H7846_11075.
3) 6-Phospho-D-gluconate <=> D-Ribulose 5-phosphate. 6-Phospho-D-gluconate + NADP+ <=> D-Ribulose 5-phosphate + CO2 + NADPH + H+ (R01528, EC 1.1.1.44). Catalysed by 6-phosphogluconate dehydrogenase: gnd (H7846_05555), gnd (H7846_10905), gnd (H7846_14735). Alternatively: 6-Phospho-D-gluconate + NAD+ <=> D-Ribulose 5-phosphate + CO2 + NADH + H+ (R10221, EC 1.1.1.343). Catalysed by 6-phosphogluconate dehydrogenase: gnd.
4) D-Ribulose 5-phosphate <=> D-Xylulose 5-phosphate (R01529, EC 5.1.3.1). Catalysed by ribulose-phosphate 3-epimerase: H7846_15820.
5) From the product of step 3: D-Ribulose 5-phosphate <=> D-Ribose 5-phosphate. D-Ribose 5-phosphate <=> D-Ribulose 5-phosphate (R01056, EC 5.3.1.6). Catalysed by ribose 5-phosphate isomerase A: rpiA (H7846_02325).
6) D-Ribose 5-phosphate + D-Xylulose 5-phosphate <=> Sedoheptulose 7-phosphate + D-Glyceraldehyde 3-phosphate. Sedoheptulose 7-phosphate + D-Glyceraldehyde 3-phosphate <=> D-Ribose 5-phosphate + D-Xylulose 5-phosphate (R01641, EC 2.2.1.1). Catalysed by transketolase: H7846_02290, tkt (H7846_05545).
7) Sedoheptulose 7-phosphate + D-Glyceraldehyde 3-phosphate <=> D-Erythrose 4-phosphate + D-Fructose 6-phosphate (R08575, EC 2.2.1.2). Catalysed by transaldolase: H7846_01085.
8) D-Erythrose 4-phosphate + D-Xylulose 5-phosphate <=> D-Fructose 6-phosphate + D-Glyceraldehyde 3-phosphate. D-Fructose 6-phosphate + D-Glyceraldehyde 3-phosphate <=> D-Erythrose 4-phosphate + D-Xylulose 5-phosphate (R01067, EC 2.2.1.1). Catalysed by transketolase: H7846_02290, tkt.
9) D-Fructose 6-phosphate <=> alpha-D-Glucose 6-phosphate. alpha-D-Glucose 6-phosphate <=> D-Fructose 6-phosphate (R13199, EC 5.3.1.9). Catalysed by glucose-6-phosphate isomerase: pgi (H7846_07750).
10) alpha-D-Glucose 6-phosphate <=> beta-D-Glucose 6-phosphate (R02739, EC 5.3.1.9). Catalysed by glucose-6-phosphate isomerase: pgi.

Reaction sequence 2:
1) Phosphoenolpyruvate + CO2 <=> Oxaloacetate. Orthophosphate + Oxaloacetate <=> H2O + Phosphoenolpyruvate + CO2 (R00345, EC 4.1.1.31). Catalysed by phosphoenolpyruvate carboxylase: ppc (H7846_00140).
2) Oxaloacetate <=> (S)-Malate. (S)-Malate + NAD+ <=> Oxaloacetate + NADH + H+ (R00342, EC 1.1.1.37). Catalysed by malate dehydrogenase: mdh (H7846_08525).

Reaction sequence 3 (genes listed for only part of it):
1) CO2 + D-Ribulose 1,5-bisphosphate <=> 3-Phospho-D-glycerate. Reaction R00024. No gene is listed for this step.
2) 3-Phospho-D-glycerate <=> 3-Phospho-D-glyceroyl phosphate. ATP + 3-Phospho-D-glycerate <=> ADP + 3-Phospho-D-glyceroyl phosphate (R01512, EC 2.7.2.3). Catalysed by phosphoglycerate kinase: H7846_13045.
3) 3-Phospho-D-glyceroyl phosphate <=> D-Glyceraldehyde 3-phosphate. D-Glyceraldehyde 3-phosphate + Orthophosphate + NAD+ <=> 3-Phospho-D-glyceroyl phosphate + NADH + H+ (R01061, EC 1.2.1.12). Catalysed by glyceraldehyde 3-phosphate dehydrogenase (phosphorylating): gap (H7846_13025).
4) D-Glyceraldehyde 3-phosphate <=> Glycerone phosphate (R01015, EC 5.3.1.1). Catalysed by triosephosphate isomerase (TIM): H7846_13050.
5) D-Glyceraldehyde 3-phosphate + Glycerone phosphate <=> D-Fructose 1,6-bisphosphate. Reaction R01068. No gene is listed for this step.
6) D-Fructose 1,6-bisphosphate <=> D-Fructose 6-phosphate. D-Fructose 1,6-bisphosphate + H2O <=> D-Fructose 6-phosphate + Orthophosphate (R00762, EC 3.1.3.11). Catalysed by fructose-1,6-bisphosphatase I: fbp (H7846_06865).
7) D-Fructose 6-phosphate + D-Glyceraldehyde 3-phosphate <=> D-Erythrose 4-phosphate + D-Xylulose 5-phosphate. Reaction R01067 (H7846_02290, tkt), as in step 8 of reaction sequence 1.
8) D-Erythrose 4-phosphate + Glycerone phosphate <=> Sedoheptulose 1,7-bisphosphate. Reaction R01829. No gene is listed for this step.
9) From the product of step 7: D-Erythrose 4-phosphate + D-Fructose 6-phosphate <=> Sedoheptulose 7-phosphate + D-Glyceraldehyde 3-phosphate. Reaction R08575 (H7846_01085), as in step 7 of reaction sequence 1.
10) From the product of step 8: Sedoheptulose 1,7-bisphosphate <=> Sedoheptulose 7-phosphate. Reaction R01845. No gene is listed for this step.
11) Sedoheptulose 7-phosphate + D-Glyceraldehyde 3-phosphate <=> D-Ribose 5-phosphate + D-Xylulose 5-phosphate. Reaction R01641 (H7846_02290, tkt), as in step 6 of reaction sequence 1.
12) D-Ribose 5-phosphate <=> D-Ribulose 5-phosphate. Reaction R01056 (rpiA), as in step 5 of reaction sequence 1.
13) From the product of step 11: D-Xylulose 5-phosphate <=> D-Ribulose 5-phosphate. Reaction R01529 (H7846_15820), as in step 4 of reaction sequence 1.
14) D-Ribulose 5-phosphate <=> D-Ribulose 1,5-bisphosphate. Reaction R01523. No gene is listed for this step.

Reaction sequence 4 (genes listed for only part of it):
1) Acetyl-CoA <=> Pyruvate. Reaction R01196 or R10866. No gene is listed for this step.
2) Pyruvate <=> Phosphoenolpyruvate. Reaction R00199 or R00206. No gene is listed for this step.
3) Phosphoenolpyruvate <=> Oxaloacetate. Reaction R00345 (ppc), as in step 1 of reaction sequence 2.
4) Oxaloacetate <=> (S)-Malate. Reaction R00342 (mdh), as in step 2 of reaction sequence 2.
5) (S)-Malate <=> Fumarate. (S)-Malate <=> Fumarate + H2O (R01082, EC 4.2.1.2). Catalysed by fumarate hydratase, class I: H7846_16600.
6) Fumarate <=> Succinate. Quinone + Succinate <=> Hydroquinone + Fumarate (R02164, EC 1.3.5.1). Catalysed by succinate dehydrogenase flavoprotein subunit: sdhA (H7846_08560); succinate dehydrogenase iron-sulfur subunit: sdhB (H7846_08545).
7) Succinate <=> Succinyl-CoA. ATP + Succinate + CoA <=> ADP + Orthophosphate + Succinyl-CoA (R00405, EC 6.2.1.5). Catalysed by succinyl-CoA synthetase alpha subunit: sucD (H7846_16745); succinyl-CoA synthetase beta subunit: sucC (H7846_16750).
8) Succinyl-CoA <=> 2-Oxoglutarate. Reaction R01197. No gene is listed for this step.
9) 2-Oxoglutarate <=> Isocitrate. Isocitrate + NADP+ <=> 2-Oxoglutarate + CO2 + NADPH + H+ (R00267, EC 1.1.1.42). Catalysed by isocitrate dehydrogenase: H7846_08520.
10) Isocitrate <=> cis-Aconitate. Isocitrate <=> cis-Aconitate + H2O (R01900, EC 4.2.1.3). Catalysed by aconitate hydratase A / 2-methylisocitrate dehydratase: acnA (H7846_17560).
11) cis-Aconitate <=> Citrate. Citrate <=> cis-Aconitate + H2O (R01325, EC 4.2.1.3). Catalysed by aconitate hydratase A / 2-methylisocitrate dehydratase: acnA.
12) Citrate <=> (3S)-Citryl-CoA. Reaction R01322. No gene is listed for this step.
13) (3S)-Citryl-CoA <=> Oxaloacetate + Acetyl-CoA. Reaction R00354. No gene is listed for this step.

Reaction sequence 5 (genes listed for only part of it):
1) Glycine <=> L-Serine. 5,10-Methylenetetrahydrofolate + Glycine + H2O <=> Tetrahydrofolate + L-Serine (R00945, EC 2.1.2.1). Catalysed by glycine hydroxymethyltransferase: H7846_01790.
2) L-Serine <=> Hydroxypyruvate. Reaction R00588. No gene is listed for this step.
3) Hydroxypyruvate <=> D-Glycerate. D-Glycerate + NAD+ <=> Hydroxypyruvate + NADH + H+ (R01388, EC 1.1.1.29). Catalysed by glycerate dehydrogenase: H7846_03280.
4) D-Glycerate <=> 2-Phospho-D-glycerate. Reaction R08572. No gene is listed for this step.
5) 2-Phospho-D-glycerate <=> Phosphoenolpyruvate. 2-Phospho-D-glycerate <=> Phosphoenolpyruvate + H2O (R00658, EC 4.2.1.11). Catalysed by enolase 1/2/3: eno (H7846_10910).
6) Phosphoenolpyruvate <=> Oxaloacetate. Reaction R00345 (ppc), as in step 1 of reaction sequence 2.
7) Oxaloacetate <=> (S)-Malate. Reaction R00342 (mdh), as in step 2 of reaction sequence 2.
8) (S)-Malate <=> L-Malyl-CoA. Reaction R01256. No gene is listed for this step.
9) L-Malyl-CoA <=> Glyoxylate. Reaction R00473. No gene is listed for this step.
10) Glyoxylate <=> Glycine. Reaction R00588. No gene is listed for this step.

Reaction sequence 6 (genes listed for only part of it):
1) Sulfate <=> Adenylyl sulfate. ATP + Sulfate <=> Diphosphate + Adenylyl sulfate (R00529, EC 2.7.7.4). Catalysed by sulfate adenylyltransferase subunit 1: cysN (H7846_04760); sulfate adenylyltransferase subunit 2: cysD (H7846_04755).
2) Adenylyl sulfate <=> 3'-Phosphoadenylyl sulfate. Reaction R00509. No gene is listed for this step.
3) 3'-Phosphoadenylyl sulfate <=> Sulfite. Thioredoxin + 3'-Phosphoadenylyl sulfate <=> Thioredoxin disulfide + Sulfite + Adenosine 3',5'-bisphosphate (R02021, EC 1.8.4.8). Catalysed by phosphoadenosine phosphosulfate reductase: H7846_04765.
4) Sulfite <=> Hydrogen sulfide. Hydrogen sulfide + 3 NADP+ + 3 H2O <=> Sulfite + 3 NADPH + 3 H+ (R00858, EC 1.8.1.2). Catalysed by sulfite reductase (NADPH) flavoprotein alpha-component: H7846_02630, H7846_06745. Alternatively: Hydrogen sulfide + 6 Oxidized ferredoxin + 3 H2O <=> Sulfite + 6 Reduced ferredoxin + 6 H+ (R00859, EC 1.8.7.1). Catalysed by sulfite reductase (ferredoxin): H7846_08935.

Reaction sequence 7 (genes listed for only part of it):
1) D-Gluconic acid <=> 2-Dehydro-3-deoxy-D-gluconate. Reaction R01538. No gene is listed for this step.
2) 2-Dehydro-3-deoxy-D-gluconate <=> 2-Dehydro-3-deoxy-6-phospho-D-gluconate. ATP + 2-Dehydro-3-deoxy-D-gluconate <=> ADP + 2-Dehydro-3-deoxy-6-phospho-D-gluconate (R01541, EC 2.7.1.45). Catalysed by 2-dehydro-3-deoxygluconokinase: H7846_13260.
3) 2-Dehydro-3-deoxy-6-phospho-D-gluconate <=> D-Glyceraldehyde 3-phosphate + Pyruvate (R05605, EC 4.1.2.14). Catalysed by 2-dehydro-3-deoxyphosphogluconate aldolase / (4S)-4-hydroxy-2-oxoglutarate aldolase: eda (H7846_13265).
4) D-Glyceraldehyde 3-phosphate <=> 3-Phospho-D-glyceroyl phosphate. Reaction R01061 (gap), as in step 3 of reaction sequence 3.
5) 3-Phospho-D-glyceroyl phosphate <=> 3-Phospho-D-glycerate. Reaction R01512 (H7846_13045), as in step 2 of reaction sequence 3.

Further reactions:
  Acetyl-CoA <=> Malonyl-CoA. ATP + Acetyl-CoA + HCO3- <=> ADP + Orthophosphate + Malonyl-CoA (R00742, EC 6.4.1.2). Catalysed by acetyl-CoA carboxylase, biotin carboxylase subunit: accC (H7846_00355), accC (H7846_10940); acetyl-CoA carboxylase carboxyl transferase subunit alpha: H7846_10325; acetyl-CoA carboxylase carboxyl transferase subunit beta: H7846_01780; acetyl-CoA carboxylase biotin carboxyl carrier protein: accB (H7846_10945).
  Propanoyl-CoA <=> (S)-Methylmalonyl-CoA. ATP + Propanoyl-CoA + HCO3- <=> ADP + Orthophosphate + (S)-Methylmalonyl-CoA (R01859, EC 6.4.1.3). Catalysed by propionyl-CoA carboxylase beta subunit: H7846_00465.
  (S)-Methylmalonyl-CoA <=> (R)-Methylmalonyl-CoA. (R)-Methylmalonyl-CoA <=> (S)-Methylmalonyl-CoA (R02765, EC 5.1.99.1). Catalysed by methylmalonyl-CoA/ethylmalonyl-CoA epimerase: H7846_02200.
  (R)-Methylmalonyl-CoA <=> Succinyl-CoA (R00833, EC 5.4.99.2). Catalysed by methylmalonyl-CoA mutase, N-terminal domain: H7846_15910; methylmalonyl-CoA mutase, C-terminal domain: H7846_06450.
  (S)-3-Hydroxybutanoyl-CoA <=> Acetoacetyl-CoA. (S)-3-Hydroxybutanoyl-CoA + NAD+ <=> Acetoacetyl-CoA + NADH + H+ (R01975, EC 1.1.1.35). Catalysed by 3-hydroxyacyl-CoA dehydrogenase: H7846_08335.
  Acetoacetyl-CoA <=> Acetyl-CoA. 2 Acetyl-CoA <=> CoA + Acetoacetyl-CoA (R00238, EC 2.3.1.16, 2.3.1.9). Catalysed by acetyl-CoA C-acetyltransferase: H7846_04910; acetyl-CoA acyltransferase: H7846_08340.
  Catechol <=> 2-Hydroxymuconate semialdehyde. Catechol + Oxygen <=> 2-Hydroxymuconate semialdehyde (R00816, EC 1.13.11.2). Catalysed by catechol 2,3-dioxygenase: H7846_06240.
  2-Hydroxymuconate <=> gamma-Oxalocrotonate (R03966, EC 5.3.2.6). Catalysed by 4-oxalocrotonate tautomerase: H7846_00805.
  4-Methylcatechol <=> 2-Hydroxy-5-methyl-cis,cis-muconic semialdehyde. 4-Methylcatechol + Oxygen <=> 2-Hydroxy-5-methyl-cis,cis-muconic semialdehyde (R05295, EC 1.13.11.2). Catalysed by catechol 2,3-dioxygenase: H7846_06240.
  2-Hydroxy-5-methyl-cis,cis-muconate <=> 2-Oxo-5-methyl-cis-muconate (R05389, EC 5.3.2.6). Catalysed by 4-oxalocrotonate tautomerase: H7846_00805.
  (2S)-Ethylmalonyl-CoA <=> (2R)-Ethylmalonyl-CoA (R09979, EC 5.1.99.1). Catalysed by methylmalonyl-CoA/ethylmalonyl-CoA epimerase: H7846_02200.
  Oxaloacetate + Acetyl-CoA <=> Citrate. Citrate + CoA <=> Acetyl-CoA + H2O + Oxaloacetate (R00351, EC 2.3.3.5). Catalysed by 2-methylcitrate synthase: H7846_04895.
  Isocitrate <=> Oxalosuccinate. Isocitrate + NADP+ <=> Oxalosuccinate + NADPH + H+ (R01899, EC 1.1.1.42). Catalysed by isocitrate dehydrogenase: H7846_08520.
  Oxalosuccinate <=> 2-Oxoglutarate. Oxalosuccinate <=> 2-Oxoglutarate + CO2 (R00268, EC 1.1.1.42). Catalysed by isocitrate dehydrogenase: H7846_08520.
  2-Oxoglutarate <=> L-Glutamate. L-Glutamate + NADP+ + H2O <=> 2-Oxoglutarate + Ammonia + NADPH + H+ (R00248, EC 1.4.1.3, 1.4.1.4). Catalysed by glutamate dehydrogenase (NAD(P)+): H7846_16625; glutamate dehydrogenase (NADP+): gdhA (H7846_10465).
  5-Oxopentanoate <=> Glutarate. 5-Oxopentanoate + NAD+ + H2O <=> Glutarate + NADH + H+ (R02401, EC 1.2.1.20). Catalysed by succinate-semialdehyde dehydrogenase / glutarate-semialdehyde dehydrogenase: H7846_14445.
  L-2-Aminoadipate 6-semialdehyde <=> L-2-Aminoadipate (R13037). Catalysed by L-aminoadipate-semialdehyde dehydrogenase: H7846_03430.
  (3S)-3-Hydroxyadipyl-CoA <=> 3-Oxoadipyl-CoA. (3S)-3-Hydroxyadipyl-CoA + NAD+ <=> 3-Oxoadipyl-CoA + NADH + H+ (R06941, EC 1.1.1.157). Catalysed by 3-hydroxybutyryl-CoA dehydrogenase: H7846_04490, H7846_12410.
  3-Oxoadipyl-CoA <=> Succinyl-CoA. Succinyl-CoA + Acetyl-CoA <=> CoA + 3-Oxoadipyl-CoA (R00829, EC 2.3.1.16). Catalysed by acetyl-CoA acyltransferase: H7846_08340.
  Acetate <=> Acetyl phosphate. ATP + Acetate <=> ADP + Acetyl phosphate (R00315, EC 2.7.2.1). Catalysed by acetate kinase: H7846_16215.
  Acetate <=> Acetyl-CoA. ATP + Acetate + CoA <=> AMP + Diphosphate + Acetyl-CoA (R00235, EC 6.2.1.1). Catalysed by acetyl-CoA synthetase: acs (H7846_15090).
  10-Formyltetrahydrofolate <=> 5,10-Methenyltetrahydrofolate. 5,10-Methenyltetrahydrofolate + H2O <=> 10-Formyltetrahydrofolate + H+ (R01655, EC 3.5.4.9). Catalysed by methylenetetrahydrofolate dehydrogenase (NADP+) / methenyltetrahydrofolate cyclohydrolase: H7846_00150.
  5,10-Methenyltetrahydrofolate <=> 5,10-Methylenetetrahydrofolate. 5,10-Methylenetetrahydrofolate + NADP+ <=> 5,10-Methenyltetrahydrofolate + NADPH (R01220, EC 1.5.1.5). Catalysed by methylenetetrahydrofolate dehydrogenase (NADP+) / methenyltetrahydrofolate cyclohydrolase: H7846_00150.
  5,10-Methylenetetrahydrofolate <=> 5-Methyltetrahydrofolate. 5-Methyltetrahydrofolate + NAD+ <=> 5,10-Methylenetetrahydrofolate + NADH + H+ (R07168, EC 1.5.1.54). Catalysed by methionine synthase / methylenetetrahydrofolate reductase (NADH): H7846_13885.
  (2R)-3-Sulfolactate <=> 3-Sulfopyruvate. (2R)-3-Sulfolactate + NAD+ <=> 3-Sulfopyruvate + NADH + H+ (R07136, EC 1.1.1.37). Catalysed by malate dehydrogenase: mdh.
  L-Aspartate <=> 4-Phospho-L-aspartate. ATP + L-Aspartate <=> ADP + 4-Phospho-L-aspartate (R00480, EC 2.7.2.4). Catalysed by aspartate kinase: lysC (H7846_16460).
  4-Phospho-L-aspartate <=> L-Aspartate 4-semialdehyde. L-Aspartate 4-semialdehyde + Orthophosphate + NADP+ <=> 4-Phospho-L-aspartate + NADPH + H+ (R02291, EC 1.2.1.11). Catalysed by aspartate-semialdehyde dehydrogenase: asd (H7846_16455).
  L-Ribulose 5-phosphate <=> D-Xylulose 5-phosphate (R05850, EC 5.1.3.4). Catalysed by L-ribulose-5-phosphate 4-epimerase: H7846_11275.
  D-Galacturonate <=> D-Tagaturonate (R01983, EC 5.3.1.12). Catalysed by glucuronate isomerase: uxaC (H7846_11260).
  3-Oxopropanoate <=> Acetyl-CoA. 3-Oxopropanoate + CoA + NAD+ <=> Acetyl-CoA + CO2 + NADH + H+ (R00705, EC 1.2.1.18, 1.2.1.27). Catalysed by malonate-semialdehyde dehydrogenase (acetylating) / methylmalonate-semialdehyde dehydrogenase: H7846_02815.
  3-Oxopropanoate <=> Acetyl-CoA. 3-Oxopropanoate + CoA + NADP+ <=> Acetyl-CoA + CO2 + NADPH + H+ (R00706, EC 1.2.1.18). Catalysed by malonate-semialdehyde dehydrogenase (acetylating) / methylmalonate-semialdehyde dehydrogenase: H7846_02815.
  D-Fructose 6-phosphate <=> D-Fructose 1,6-bisphosphate. ATP + D-Fructose 6-phosphate <=> ADP + D-Fructose 1,6-bisphosphate (R00756, EC 2.7.1.11). Catalysed by ATP-dependent phosphofructokinase / diphosphate-dependent phosphofructokinase: H7846_10970.
  Nitrite <=> Ammonia. Ammonia + 2 H2O + 6 Oxidized ferredoxin <=> Nitrite + 6 Reduced ferredoxin + 6 H+ (R00790, EC 1.7.7.1). Catalysed by ferredoxin-nitrite reductase: H7846_02635.
  (Z)-But-2-ene-1,2,3-tricarboxylate <=> (2S,3R)-3-Hydroxybutane-1,2,3-tricarboxylate. (2S,3R)-3-Hydroxybutane-1,2,3-tricarboxylate <=> (Z)-But-2-ene-1,2,3-tricarboxylate + H2O (R04425, EC 4.2.1.99). Catalysed by aconitate hydratase A / 2-methylisocitrate dehydratase: acnA.
  Nitric oxide <=> Nitrous oxide. 2 Nitric oxide + 2 Ferrocytochrome c + 2 H+ <=> Nitrous oxide + 2 Ferricytochrome c + H2O (R00294, EC 1.7.2.5). Catalysed by nitric oxide reductase subunit B: H7846_12435.
  Acetaldehyde <=> Acetate. Acetaldehyde + NADP+ + H2O <=> Acetate + NADPH + H+ (R00711, EC 1.2.1.-). Catalysed by aldehyde dehydrogenase: H7846_12975.
  Glycolate <=> Glyoxylate. Glycolate + NAD+ <=> Glyoxylate + NADH + H+ (R00717, EC 1.1.1.29). Catalysed by glycerate dehydrogenase: H7846_03280.
  Fumarate + Acetoacetate <=> 4-Fumarylacetoacetate. Acetoacetate + Fumarate <=> 4-Fumarylacetoacetate + H2O (R01364, EC 3.7.1.2). Catalysed by fumarylacetoacetase: fahA (H7846_11510).
  Pyruvate <=> Phosphoenolpyruvate. ATP + Pyruvate <=> ADP + Phosphoenolpyruvate (R00200, EC 2.7.1.40). Catalysed by pyruvate kinase: pyk (H7846_06270).
  Pyruvate <=> Acetyl-CoA. Pyruvate + CoA + NAD+ <=> Acetyl-CoA + CO2 + NADH + H+ (R00209, EC 1.2.1.104). Catalysed by pyruvate dehydrogenase E1 component: aceE (H7846_07545), aceE (H7846_10590); dihydrolipoyl dehydrogenase: lpdA (H7846_01285); pyruvate dehydrogenase E2 component (dihydrolipoyllysine-residue acetyltransferase): sucB (H7846_01235).
  Succinate semialdehyde <=> Succinate. Succinate semialdehyde + NAD+ + H2O <=> Succinate + NADH + H+ (R00713, EC 1.2.1.16). Catalysed by succinate-semialdehyde dehydrogenase / glutarate-semialdehyde dehydrogenase: H7846_14445.

Name of this pathway: Microbial metabolism in diverse environments - Edaphobacter albus
KEGG pathway edg01120
Class: Pathway map
